Pathway: Biosynthesis of secondary metabolites - Ostreococcus lucimarinus (part 2 of 3)
KEGG pathway olu01110
Organism: Ostreococcus lucimarinus (Eukaryotes > Plants > Green algae > Mamiellophyceae)
Projected from a reference pathway through KEGG orthologs, so not all of it need apply to this organism.

Photorespiration (module M00532, partly present):
10. From the product of step 7: Glycine <=> Ammonia. Glycine + Tetrahydrofolate + NAD+ <=> 5,10-Methylenetetrahydrofolate + Ammonia + CO2 + NADH + H+ (R01221, EC 1.4.1.27). Catalysed by glycine cleavage system P protein (glycine dehydrogenase): OSTLU_26284; dihydrolipoyl dehydrogenase: OSTLU_15203, OSTLU_26614; glycine cleavage system T protein (aminomethyltransferase): OSTLU_26241; glycine cleavage system H protein: OSTLU_27674.

Siroheme biosynthesis, glutamyl-tRNA => siroheme (module M00846, partly present):
1. L-Glutamyl-tRNA(Glu) <=> (S)-4-Amino-5-oxopentanoate. Reaction R04109 (OSTLU_26395), as in step 2 of module M00121.
2. (S)-4-Amino-5-oxopentanoate <=> 5-Aminolevulinate. Reaction R02272 (OSTLU_28523), as in step 3 of module M00121.
3. 5-Aminolevulinate <=> Porphobilinogen. Reaction R00036 (OSTLU_28845), as in step 4 of module M00121.
4. Porphobilinogen <=> Hydroxymethylbilane. Reaction R00084 (OSTLU_31592), as in step 5 of module M00121.
5. Hydroxymethylbilane <=> Uroporphyrinogen III. Reaction R03165 (OSTLU_5668), as in step 6 of module M00121.
6. Uroporphyrinogen III <=> Precorrin 2. 2 S-Adenosyl-L-methionine + Uroporphyrinogen III <=> 2 S-Adenosyl-L-homocysteine + Precorrin 2 (R03194, EC 2.1.1.107). Catalysed by uroporphyrin-III C-methyltransferase: OSTLU_4668.
7. Precorrin 2 <=> Sirohydrochlorin. Reaction R03947. No gene is listed for this step.
8. Sirohydrochlorin <=> Siroheme. Siroheme + 2 H+ <=> Fe2+ + Sirohydrochlorin (R02864, EC 4.99.1.4). Catalysed by sirohydrochlorin ferrochelatase: OSTLU_7707.

Riboflavin biosynthesis, plants and bacteria, GTP => riboflavin/FMN/FAD (module M00125, partly present):
1. GTP <=> 2,5-Diamino-6-(5-phospho-D-ribosylamino)pyrimidin-4(3H)-one. GTP + 4 H2O <=> Formate + 2,5-Diamino-6-(5-phospho-D-ribosylamino)pyrimidin-4(3H)-one + 2 Orthophosphate (R00425, EC 3.5.4.25). Catalysed by 3,4-dihydroxy 2-butanone 4-phosphate synthase / GTP cyclohydrolase II: OSTLU_87976.
2. 2,5-Diamino-6-(5-phospho-D-ribosylamino)pyrimidin-4(3H)-one <=> 5-Amino-6-(5'-phosphoribosylamino)uracil. Reaction R03459. No gene is listed for this step.
3. 5-Amino-6-(5'-phosphoribosylamino)uracil <=> 5-Amino-6-(5'-phospho-D-ribitylamino)uracil. Reaction R03458. No gene is listed for this step.
4. 5-Amino-6-(5'-phospho-D-ribitylamino)uracil <=> 5-Amino-6-(1-D-ribitylamino)uracil. 5-Amino-6-(5'-phospho-D-ribitylamino)uracil + H2O <=> 5-Amino-6-(1-D-ribitylamino)uracil + Orthophosphate (R07280, EC 3.1.3.104). Catalysed by 5-amino-6-(5-phospho-D-ribitylamino)uracil phosphatase: isr (OSTLU_119473).
5. New starting compound: D-Ribulose 5-phosphate <=> L-3,4-Dihydroxybutan-2-one 4-phosphate. D-Ribulose 5-phosphate <=> L-3,4-Dihydroxybutan-2-one 4-phosphate + Formate (R07281, EC 4.1.99.12). Catalysed by 3,4-dihydroxy 2-butanone 4-phosphate synthase / GTP cyclohydrolase II: OSTLU_87976.
6. 5-Amino-6-(1-D-ribitylamino)uracil + L-3,4-Dihydroxybutan-2-one 4-phosphate <=> 6,7-Dimethyl-8-(D-ribityl)lumazine. Reaction R04457. No gene is listed for this step.
7. 6,7-Dimethyl-8-(D-ribityl)lumazine <=> Riboflavin. 2 6,7-Dimethyl-8-(D-ribityl)lumazine <=> Riboflavin + 5-Amino-6-(1-D-ribitylamino)uracil (R00066, EC 2.5.1.9). Catalysed by riboflavin synthase: OSTLU_8148.
8. Riboflavin <=> FMN. ATP + Riboflavin <=> ADP + FMN (R00549, EC 2.7.1.26). Catalysed by riboflavin kinase: OSTLU_9092; riboflavin kinase / FMN hydrolase: OSTLU_29210.
9. FMN <=> FAD. ATP + FMN <=> Diphosphate + FAD (R00161, EC 2.7.7.2). Catalysed by FAD synthetase: OSTLU_5377.

Ascorbate biosynthesis, plants, fructose-6P => ascorbate (module M00114, partly present):
1. D-Fructose 6-phosphate <=> D-Mannose 6-phosphate. D-Mannose 6-phosphate <=> D-Fructose 6-phosphate (R00772, EC 5.3.1.8). Catalysed by mannose-6-phosphate isomerase: OSTLU_3605.
2. D-Mannose 6-phosphate <=> D-Mannose 1-phosphate (R01818, EC 5.4.2.8). Catalysed by phosphomannomutase: OSTLU_39943.
3. D-Mannose 1-phosphate <=> GDP-mannose. Reaction R00885. No gene is listed for this step.
4. GDP-mannose <=> GDP-L-galactose (R00889, EC 5.1.3.18). Catalysed by GDP-D-mannose 3', 5'-epimerase: OSTLU_18701.
5. GDP-L-galactose <=> beta-L-Galactose 1-phosphate. GDP-L-galactose + D-Mannose 1-phosphate <=> beta-L-Galactose 1-phosphate + GDP-mannose (R07678, EC 2.7.7.69). Catalysed by GDP-L-galactose phosphorylase: OSTLU_3702.
6. beta-L-Galactose 1-phosphate <=> L-Galactose. beta-L-Galactose 1-phosphate + H2O <=> L-Galactose + Orthophosphate (R07674, EC 3.1.3.93). Catalysed by inositol-phosphate phosphatase / L-galactose 1-phosphate phosphatase: OSTLU_38679; inositol-phosphate phosphatase / L-galactose 1-phosphate phosphatase / histidinol-phosphatase: OSTLU_31726.
7. L-Galactose <=> L-Galactono-1,4-lactone. Reaction R07675. No gene is listed for this step.
8. L-Galactono-1,4-lactone <=> Ascorbate. L-Galactono-1,4-lactone + 2 Ferricytochrome c <=> Ascorbate + 2 Ferrocytochrome c + 2 H+ (R00640, EC 1.3.2.3). Catalysed by L-galactono-1,4-lactone dehydrogenase: OSTLU_1854.

Pantothenate biosynthesis, valine/L-aspartate => pantothenate (module M00119, partly present):
1. L-Valine <=> 3-Methyl-2-oxobutanoic acid. Reaction R01214 (OSTLU_31397, OSTLU_33086), as in step 5 of module M00019.
2. 3-Methyl-2-oxobutanoic acid <=> 2-Dehydropantoate. 5,10-Methylenetetrahydrofolate + 3-Methyl-2-oxobutanoic acid + H2O <=> Tetrahydrofolate + 2-Dehydropantoate (R01226, EC 2.1.2.11). Catalysed by 3-methyl-2-oxobutanoate hydroxymethyltransferase: panB (OSTLU_119531).
3. 2-Dehydropantoate <=> (R)-Pantoate. (R)-Pantoate + NADP+ <=> 2-Dehydropantoate + NADPH + H+ (R02472, EC 1.1.1.169). Catalysed by 2-dehydropantoate 2-reductase: OSTLU_13695.
4. New starting compound: L-Aspartate <=> beta-Alanine. L-Aspartate <=> beta-Alanine + CO2 (R00489, EC 4.1.1.15). Catalysed by glutamate decarboxylase: OSTLU_36228.
5. (R)-Pantoate + beta-Alanine <=> Pantothenate. ATP + (R)-Pantoate + beta-Alanine <=> AMP + Diphosphate + Pantothenate (R02473, EC 6.3.2.1). Catalysed by pantoate--beta-alanine ligase: OSTLU_35160.

Ornithine-ammonia cycle (module M00978, partly present):
1. Ammonia <=> L-Glutamine. ATP + L-Glutamate + Ammonia <=> ADP + Orthophosphate + L-Glutamine (R00253, EC 6.3.1.2). Catalysed by glutamine synthetase: OSTLU_39960.
2. L-Glutamine <=> Carbamoyl phosphate. 2 ATP + L-Glutamine + HCO3- + H2O <=> 2 ADP + Orthophosphate + L-Glutamate + Carbamoyl phosphate (R00575, EC 6.3.5.5). Catalysed by carbamoyl-phosphate synthase large subunit: PYR1L (OSTLU_42572); carbamoyl-phosphate synthase small subunit: PYR1S (OSTLU_28074).
3. Carbamoyl phosphate <=> L-Citrulline. Carbamoyl phosphate + L-Ornithine <=> Orthophosphate + L-Citrulline (R01398, EC 2.1.3.3). Catalysed by ornithine carbamoyltransferase: OTC1 (OSTLU_28754).
4. L-Citrulline <=> N-(L-Arginino)succinate. ATP + L-Citrulline + L-Aspartate <=> AMP + Diphosphate + N-(L-Arginino)succinate (R01954, EC 6.3.4.5). Catalysed by argininosuccinate synthase: OSTLU_19853.
5. N-(L-Arginino)succinate <=> L-Arginine. N-(L-Arginino)succinate <=> Fumarate + L-Arginine (R01086, EC 4.3.2.1). Catalysed by argininosuccinate lyase: OSTLU_26950.
6. L-Arginine <=> CO2 + Ammonia. Reaction R13308. No gene is listed for this step.

Glyoxylate cycle (module M00012, partly present):
1. Acetyl-CoA + Oxaloacetate <=> Citrate. Citrate + CoA <=> Acetyl-CoA + H2O + Oxaloacetate (R00351, EC 2.3.3.1). Catalysed by citrate synthase: OSTLU_24535, OSTLU_37633.
2. Citrate <=> cis-Aconitate. Citrate <=> cis-Aconitate + H2O (R01325, EC 4.2.1.3). Catalysed by aconitate hydratase 2 / 2-methylisocitrate dehydratase: acnB (OSTLU_119573).
3. cis-Aconitate <=> Isocitrate. Isocitrate <=> cis-Aconitate + H2O (R01900, EC 4.2.1.3). Catalysed by aconitate hydratase 2 / 2-methylisocitrate dehydratase: acnB.
4. Isocitrate <=> Glyoxylate. Reaction R00479. No gene is listed for this step.
5. Acetyl-CoA + Glyoxylate => (S)-Malate. Reaction R00472 or R00473 then R10612. No gene is listed for this step.
6. (S)-Malate <=> Oxaloacetate. (S)-Malate + NAD+ <=> Oxaloacetate + NADH + H+ (R00342, EC 1.1.1.37). Catalysed by malate dehydrogenase: OSTLU_87414; malate dehydrogenase: OSTLU_12282, OSTLU_24671, OSTLU_32875.

Trehalose biosynthesis, D-glucose-1P => trehalose (module M00565, partly present):
1. D-Glucose 1-phosphate <=> ADP-glucose. ATP + D-Glucose 1-phosphate <=> Diphosphate + ADP-glucose (R00948, EC 2.7.7.27). Catalysed by glucose-1-phosphate adenylyltransferase: OSTLU_32753, OSTLU_35780, OSTLU_42209.
2. ADP-glucose <=> Amylose. ADP-glucose + Amylose <=> ADP + Amylose (R02421, EC 2.4.1.21, 2.4.1.242). Catalysed by starch synthase: OSTLU_40458, OSTLU_41260, OSTLU_41777, OSTLU_41853, OSTLU_48511; granule-bound starch synthase: OSTLU_49880.
3. Amylose <=> Starch (R02110, EC 2.4.1.18). Catalysed by 1,4-alpha-glucan branching enzyme: OSTLU_31320, OSTLU_45076.
4. Starch <=> Maltodextrin. Starch + n H2O <=> (n+1) Maltodextrin (R11261, EC 3.2.1.68). Catalysed by isoamylase: OSTLU_19757, OSTLU_30244, OSTLU_43578.
5. Maltodextrin <=> 1-alpha-D-[(1->4)-alpha-D-Glucosyl](n-1)-alpha-D-glucopyranoside. Reaction R01824. No gene is listed for this step.
6. 1-alpha-D-[(1->4)-alpha-D-Glucosyl](n-1)-alpha-D-glucopyranoside <=> alpha,alpha-Trehalose. Reaction R11256. No gene is listed for this step.

Phenylalanine biosynthesis, chorismate => phenylpyruvate => phenylalanine (module M00024, partly present):
1. Chorismate <=> Prephenate. Reaction R01715 (OSTLU_16515), as in step 1 of module M00040.
2. Prephenate <=> Phenylpyruvate. Prephenate <=> Phenylpyruvate + H2O + CO2 (R01373, EC 4.2.1.51, 4.2.1.91). Catalysed by arogenate/prephenate dehydratase: OSTLU_13638.
3. Phenylpyruvate <=> L-Phenylalanine. L-Phenylalanine + 2-Oxoglutarate <=> Phenylpyruvate + L-Glutamate (R00694, EC 2.6.1.1, 2.6.1.5, 2.6.1.9). Catalysed by tyrosine aminotransferase: OSTLU_3820; histidinol-phosphate aminotransferase: his8; aspartate aminotransferase, mitochondrial: OSTLU_31597; bifunctional aspartate aminotransferase and glutamate/aspartate-prephenate aminotransferase: OSTLU_89248.

Lutein biosynthesis, plants, lycopene => lutein (module M01040, partly present):
1. Lycopene <=> delta-Carotene. Reaction R06963. No gene is listed for this step.
2. delta-Carotene <=> alpha-Carotene (R06962, EC 5.5.1.19). Catalysed by lycopene beta-cyclase: OSTLU_43800.
3. alpha-Carotene <=> Zeinoxanthin. alpha-Carotene + 2 Reduced ferredoxin + H+ + Oxygen <=> Zeinoxanthin + 2 Oxidized ferredoxin + H2O (R07530, EC 1.14.15.24, 1.14.-.-). Catalysed by beta-carotene 3-hydroxylase: OSTLU_9013; beta-ring hydroxylase: OSTLU_1824, OSTLU_47300.
4. Zeinoxanthin <=> Lutein. Zeinoxanthin + [Reduced NADPH---hemoprotein reductase] + Oxygen <=> Lutein + [Oxidized NADPH---hemoprotein reductase] + H2O (R07531, EC 1.14.14.158). Catalysed by carotenoid epsilon hydroxylase: OSTLU_33533.

Ethylene biosynthesis, methionine => ethylene (module M00368, partly present):
1. L-Methionine <=> S-Adenosyl-L-methionine. Orthophosphate + Diphosphate + S-Adenosyl-L-methionine <=> ATP + L-Methionine + H2O (R00177, EC 2.5.1.6). Catalysed by S-adenosylmethionine synthetase: OSTLU_27381, OSTLU_47517.
2. S-Adenosyl-L-methionine <=> 1-Aminocyclopropane-1-carboxylate. S-Adenosyl-L-methionine <=> 1-Aminocyclopropane-1-carboxylate + 5'-Methylthioadenosine (R00179, EC 4.4.1.14). Catalysed by 1-aminocyclopropane-1-carboxylate synthase: OSTLU_42674.
3. 1-Aminocyclopropane-1-carboxylate <=> Ethylene. Reaction R07214. No gene is listed for this step.

Plastoquinone biosynthesis, homogentisate + solanesyl-PP => plastoquinol (module M00933, partly present):
1. Homogentisate + all-trans-Nonaprenyl diphosphate <=> 2-Methyl-6-solanyl-1,4-benzoquinol. Homogentisate + all-trans-Nonaprenyl diphosphate <=> 2-Methyl-6-solanyl-1,4-benzoquinol + Diphosphate + CO2 (R08782, EC 2.5.1.117). Catalysed by homogentisate solanesyltransferase: OSTLU_32069.
2. 2-Methyl-6-solanyl-1,4-benzoquinol <=> Plastoquinol-9. S-Adenosyl-L-methionine + 2-Methyl-6-solanyl-1,4-benzoquinol <=> S-Adenosyl-L-homocysteine + Plastoquinol-9 (R10709, EC 2.1.1.295). Catalysed by MPBQ/MSBQ methyltransferase: OSTLU_10269, OSTLU_3898.

Further reactions:
(S)-2,3-Epoxysqualene <=> Cycloartenol (R03200, EC 5.4.99.8). Catalysed by cycloartenol synthase: OSTLU_12302.
Cycloartenol <=> 24-Methylidenecycloartanol. Cycloartenol + S-Adenosyl-L-methionine <=> 24-Methylidenecycloartanol + S-Adenosyl-L-homocysteine (R07481, EC 2.1.1.41). Catalysed by sterol 24-C-methyltransferase: OSTLU_30710.
Cycloeucalenol <=> Obtusifoliol (R03775, EC 5.5.1.9). Catalysed by cycloeucalenol cycloisomerase: OSTLU_6401.
Obtusifoliol <=> 4alpha-Methyl-5alpha-ergosta-8,14,24(28)-trien-3beta-ol. Obtusifoliol + 3 [Reduced NADPH---hemoprotein reductase] + 3 Oxygen <=> 4alpha-Methyl-5alpha-ergosta-8,14,24(28)-trien-3beta-ol + Formate + 3 [Oxidized NADPH---hemoprotein reductase] + 4 H2O (R05731, EC 1.14.14.154). Catalysed by sterol 14alpha-demethylase: OSTLU_43938.
4alpha-Methyl-5alpha-ergosta-8,14,24(28)-trien-3beta-ol <=> 4alpha-Methylfecosterol. 4alpha-Methyl-5alpha-ergosta-8,14,24(28)-trien-3beta-ol + NADPH + H+ <=> 4alpha-Methylfecosterol + NADP+ (R07483, EC 1.3.1.70). Catalysed by Delta14-sterol reductase: OSTLU_49215.
24-Methylenelophenol <=> 24-Ethylidenelophenol. S-Adenosyl-L-methionine + 24-Methylenelophenol <=> S-Adenosyl-L-homocysteine + 24-Ethylidenelophenol (R05776, EC 2.1.1.143). Catalysed by 24-methylenesterol C-methyltransferase: OSTLU_42420.
Delta7-Avenasterol <=> 5-Dehydroavenasterol. Delta7-Avenasterol + 2 Ferrocytochrome b5 + Oxygen + 2 H+ <=> 5-Dehydroavenasterol + 2 Ferricytochrome b5 + 2 H2O (R07486, EC 1.14.19.20). Catalysed by Delta7-sterol 5-desaturase: OSTLU_6297.
OPC8-CoA <=> trans-2-Enoyl-OPC8-CoA. OPC8-CoA + FAD <=> trans-2-Enoyl-OPC8-CoA + FADH2 (R07888, EC 1.3.3.6). Catalysed by acyl-CoA oxidase: OSTLU_13743, OSTLU_26886.
trans-2-Enoyl-OPC8-CoA <=> 3-Oxo-OPC8-CoA. 3-Hydroxy-OPC8-CoA <=> trans-2-Enoyl-OPC8-CoA + H2O (R07889, EC 4.2.1.17). Catalysed by enoyl-CoA hydratase/3-hydroxyacyl-CoA dehydrogenase: OSTLU_49128.
trans-2-Enoyl-OPC8-CoA <=> 3-Oxo-OPC8-CoA. 3-Hydroxy-OPC8-CoA + NAD+ <=> 3-Oxo-OPC8-CoA + NADH + H+ (R07890, EC 1.1.1.211, 1.1.1.35). Catalysed by enoyl-CoA hydratase/3-hydroxyacyl-CoA dehydrogenase: OSTLU_49128.
3-Oxo-OPC8-CoA <=> OPC6-CoA. OPC6-CoA + Acetyl-CoA <=> CoA + 3-Oxo-OPC8-CoA (R07891, EC 2.3.1.16). Catalysed by acetyl-CoA acyltransferase 1: OSTLU_40909.
OPC6-CoA <=> trans-2-Enoyl-OPC6-CoA. OPC6-CoA + FAD <=> trans-2-Enoyl-OPC6-CoA + FADH2 (R07892, EC 1.3.3.6). Catalysed by acyl-CoA oxidase: OSTLU_13743, OSTLU_26886.
trans-2-Enoyl-OPC6-CoA <=> 3-Oxo-OPC6-CoA. 3-Hydroxy-OPC6-CoA <=> trans-2-Enoyl-OPC6-CoA + H2O (R07893, EC 4.2.1.17). Catalysed by enoyl-CoA hydratase/3-hydroxyacyl-CoA dehydrogenase: OSTLU_49128.
trans-2-Enoyl-OPC6-CoA <=> 3-Oxo-OPC6-CoA. 3-Hydroxy-OPC6-CoA + NAD+ <=> 3-Oxo-OPC6-CoA + NADH + H+ (R07894, EC 1.1.1.211, 1.1.1.35). Catalysed by enoyl-CoA hydratase/3-hydroxyacyl-CoA dehydrogenase: OSTLU_49128.
3-Oxo-OPC6-CoA <=> OPC4-CoA. OPC4-CoA + Acetyl-CoA <=> CoA + 3-Oxo-OPC6-CoA (R07895, EC 2.3.1.16). Catalysed by acetyl-CoA acyltransferase 1: OSTLU_40909.
OPC4-CoA <=> trans-2-Enoyl-OPC4-CoA. OPC4-CoA + FAD <=> trans-2-Enoyl-OPC4-CoA + FADH2 (R07896, EC 1.3.3.6). Catalysed by acyl-CoA oxidase: OSTLU_13743, OSTLU_26886.
trans-2-Enoyl-OPC4-CoA <=> 3-Oxo-OPC4-CoA. 3-Hydroxy-OPC4-CoA <=> trans-2-Enoyl-OPC4-CoA + H2O (R07897, EC 4.2.1.17). Catalysed by enoyl-CoA hydratase/3-hydroxyacyl-CoA dehydrogenase: OSTLU_49128.
trans-2-Enoyl-OPC4-CoA <=> 3-Oxo-OPC4-CoA. 3-Hydroxy-OPC4-CoA + NAD+ <=> 3-Oxo-OPC4-CoA + NADH + H+ (R07898, EC 1.1.1.211, 1.1.1.35). Catalysed by enoyl-CoA hydratase/3-hydroxyacyl-CoA dehydrogenase: OSTLU_49128.
3-Oxo-OPC4-CoA <=> (+)-7-Isojasmonic acid CoA. (+)-7-Isojasmonic acid CoA + Acetyl-CoA <=> CoA + 3-Oxo-OPC4-CoA (R07899, EC 2.3.1.16). Catalysed by acetyl-CoA acyltransferase 1: OSTLU_40909.
Acetyl-CoA <=> Acetoacetyl-CoA. 2 Acetyl-CoA <=> CoA + Acetoacetyl-CoA (R00238, EC 2.3.1.16). Catalysed by acetyl-CoA acyltransferase 1: OSTLU_40909.
Isopentenyl phosphate <=> Isopentenyl diphosphate. ATP + Isopentenyl phosphate <=> ADP + Isopentenyl diphosphate (R10093, EC 2.7.4.26). Catalysed by isopentenyl phosphate kinase: OSTLU_92808.
2-Succinylbenzoate <=> 2-Succinylbenzoyl-CoA. ATP + 2-Succinylbenzoate + CoA <=> AMP + Diphosphate + 2-Succinylbenzoyl-CoA (R04030, EC 6.2.1.26). Catalysed by o-succinylbenzoate---CoA ligase: OSTLU_29237.
2-Succinylbenzoyl-CoA <=> 1,4-Dihydroxy-2-naphthoyl-CoA. 2-Succinylbenzoyl-CoA <=> 1,4-Dihydroxy-2-naphthoyl-CoA + H2O (R07263, EC 4.1.3.36). Catalysed by naphthoate synthase: OSTLU_40076.
2-Carboxy-1,4-naphthoquinone + Phytyl diphosphate <=> 2-Phytyl-1,4-naphthoquinone. Phytyl diphosphate + 2-Carboxy-1,4-naphthoquinone <=> 2-Phytyl-1,4-naphthoquinone + Diphosphate + CO2 (R12255, EC 2.5.1.130). Catalysed by 2-carboxy-1,4-naphthoquinone phytyltransferase: OSTLU_6184.
2-Phytyl-1,4-naphthoquinone <=> Demethylphylloquinol. 2-Phytyl-1,4-naphthoquinone + NADPH + H+ <=> Demethylphylloquinol + NADP+ (R11061, EC 1.6.5.12). Catalysed by demethylphylloquinone reductase: OSTLU_36839.
Demethylphylloquinol <=> Phylloquinol. Demethylphylloquinol + S-Adenosyl-L-methionine <=> Phylloquinol + S-Adenosyl-L-homocysteine (R04994, EC 2.1.1.329). Catalysed by demethylphylloquinol methyltransferase: OSTLU_12765.
4-Hydroxybenzoate + all-trans-Polyprenyl diphosphate <=> 4-Hydroxy-3-polyprenylbenzoate. all-trans-Polyprenyl diphosphate + 4-Hydroxybenzoate <=> 4-Hydroxy-3-polyprenylbenzoate + Diphosphate (R05000, EC 2.5.1.39). Catalysed by 4-hydroxybenzoate polyprenyltransferase: OSTLU_43450.
2-Methoxy-6-all-trans-polyprenyl-1,4-benzoquinol <=> 5-Methoxy-2-methyl-3-(all-trans-polyprenyl)benzene-1,4-diol. S-Adenosyl-L-methionine + 2-Methoxy-6-all-trans-polyprenyl-1,4-benzoquinol <=> S-Adenosyl-L-homocysteine + 5-Methoxy-2-methyl-3-(all-trans-polyprenyl)benzene-1,4-diol (R09737, EC 2.1.1.201). Catalysed by 2-methoxy-6-polyprenyl-1,4-benzoquinol methylase: OSTLU_39585.
Indoleglycerol phosphate <=> Indole. Indoleglycerol phosphate <=> Indole + D-Glyceraldehyde 3-phosphate (R02340, EC 4.2.1.20). Catalysed by tryptophan synthase alpha chain: OSTLU_49484; tryptophan synthase beta chain: OSTLU_32688.
dTDP-glucose <=> dTDP-4-oxo-6-deoxy-D-glucose. dTDP-glucose <=> dTDP-4-oxo-6-deoxy-D-glucose + H2O (R06513, EC 4.2.1.46). Catalysed by dTDP-glucose 4,6-dehydratase: OSTLU_33729.
Serotonin <=> N-Acetylserotonin. Acetyl-CoA + Serotonin <=> CoA + N-Acetylserotonin (R02911, EC 2.3.1.87). Catalysed by aralkylamine N-acetyltransferase: OSTLU_43627, OSTLU_7981.
Canthaxanthin <=> Phoenicoxanthin. Canthaxanthin + 2 Reduced ferredoxin + H+ + Oxygen <=> Phoenicoxanthin + 2 Oxidized ferredoxin + H2O (R07568, EC 1.14.15.24). Catalysed by beta-carotene 3-hydroxylase: OSTLU_9013.
Phoenicoxanthin <=> Astaxanthin. Phoenicoxanthin + 2 Reduced ferredoxin + H+ + Oxygen <=> Astaxanthin + 2 Oxidized ferredoxin + H2O (R07572, EC 1.14.15.24). Catalysed by beta-carotene 3-hydroxylase: OSTLU_9013.
Lycopene <=> 3,4-Dehydrolycopene. Lycopene + Reduced acceptor + Oxygen <=> 3,4-Dehydrolycopene + Acceptor + H2O (R07518, EC 1.3.99.30). Catalysed by phytoene desaturase (3,4-didehydrolycopene-forming): OSTLU_29222.
L-Arogenate <=> L-Phenylalanine. L-Arogenate <=> L-Phenylalanine + H2O + CO2 (R00691, EC 4.2.1.51, 4.2.1.91). Catalysed by arogenate/prephenate dehydratase: OSTLU_13638.
L-Glutamate + L-Cysteine => gamma-L-Glutamyl-L-cysteine. ATP + L-Glutamate + L-Cysteine <=> ADP + Orthophosphate + gamma-L-Glutamyl-L-cysteine (R00894, EC 6.3.2.2). Catalysed by glutamate---cysteine ligase: GSC2 (OSTLU_41198).
trans,trans-Farnesyl diphosphate <=> ditrans,polycis-Polyprenyl diphosphate. trans,trans-Farnesyl diphosphate + n Isopentenyl diphosphate <=> ditrans,polycis-Polyprenyl diphosphate + n Diphosphate (R05556, EC 2.5.1.87). Catalysed by ditrans,polycis-polyprenyl diphosphate synthase: OSTLU_40498; dehydrodolichyl diphosphate syntase complex subunit NUS1: OSTLU_30370.
trans,trans-Farnesyl diphosphate <=> S-Farnesyl protein. trans,trans-Farnesyl diphosphate + Protein-cysteine <=> S-Farnesyl protein + Diphosphate (R09844, EC 2.5.1.58). Catalysed by protein farnesyltransferase subunit beta: OSTLU_86397; protein farnesyltransferase/geranylgeranyltransferase type-1 subunit alpha: OSTLU_26200.
S-Farnesyl protein <=> Protein C-terminal S-farnesyl-L-cysteine. S-Farnesyl protein + H2O <=> Protein C-terminal S-farnesyl-L-cysteine + Peptide (R09845, EC 3.4.24.84, 3.4.22.-). Catalysed by intramembrane prenyl-peptidase: OSTLU_16795.
Protein C-terminal S-farnesyl-L-cysteine <=> Protein C-terminal S-farnesyl-L-cysteine methyl ester. S-Adenosyl-L-methionine + Protein C-terminal S-farnesyl-L-cysteine <=> S-Adenosyl-L-homocysteine + Protein C-terminal S-farnesyl-L-cysteine methyl ester (R04496, EC 2.1.1.100). Catalysed by protein-S-isoprenylcysteine O-methyltransferase: OSTLU_86391.
Protein C-terminal S-farnesyl-L-cysteine <=> Protein C-terminal S-farnesyl-L-cysteine methyl ester. Protein C-terminal S-farnesyl-L-cysteine + Methanol <=> Protein C-terminal S-farnesyl-L-cysteine methyl ester + H2O (R09846, EC 3.1.1.-). Catalysed by prenylcysteine alpha-carboxyl methylesterase: OSTLU_25096.
Lanosterol <=> 4,4-Dimethyl-5alpha-cholesta-8,14,24-trien-3beta-ol. Lanosterol + 6 Reduced ferredoxin + 6 H+ + 3 Oxygen <=> 4,4-Dimethyl-5alpha-cholesta-8,14,24-trien-3beta-ol + Formate + 6 Oxidized ferredoxin + 4 H2O (R12323, EC 1.14.15.36). Catalysed by sterol 14alpha-demethylase: OSTLU_43938.
Acyl-carrier protein + Malonyl-CoA <=> Malonyl-[acyl-carrier protein]. Malonyl-CoA + Acyl-carrier protein <=> CoA + Malonyl-[acyl-carrier protein] (R01626, EC 2.3.1.39). Catalysed by [acyl-carrier-protein] S-malonyltransferase: OSTLU_16833, OSTLU_42236.
Acetyl-CoA <=> Malonyl-CoA. ATP + Acetyl-CoA + HCO3- <=> ADP + Orthophosphate + Malonyl-CoA (R00742, EC 6.4.1.2). Catalysed by acetyl-CoA carboxylase / biotin carboxylase 2: OSTLU_11; acetyl-CoA carboxylase / biotin carboxylase 1: OSTLU_44400.
Acetaldehyde <=> Acetate. Acetaldehyde + NAD+ + H2O <=> Acetate + NADH + H+ (R00710, EC 1.2.1.3). Catalysed by aldehyde dehydrogenase (NAD+): OSTLU_13873.
Acetate <=> Acetyl-CoA. ATP + Acetate + CoA <=> AMP + Diphosphate + Acetyl-CoA (R00235, EC 6.2.1.1). Catalysed by acetyl-CoA synthetase: OSTLU_14601, OSTLU_44757.
Propanoyl-CoA + Acetyl-CoA <=> 2-Methylacetoacetyl-CoA. Propanoyl-CoA + Acetyl-CoA <=> CoA + 2-Methylacetoacetyl-CoA (R00927, EC 2.3.1.16). Catalysed by acetyl-CoA acyltransferase 1: OSTLU_40909.
cis-beta-D-Glucosyl-2-hydroxycinnamate <=> cis-2-Hydroxycinnamate. cis-beta-D-Glucosyl-2-hydroxycinnamate + H2O <=> cis-2-Hydroxycinnamate + D-Glucose (R04998, EC 3.2.1.21). Catalysed by beta-glucosidase: OSTLU_2583.
Very-long-chain acyl-CoA + Malonyl-CoA <=> Very-long-chain 3-oxoacyl-CoA. Very-long-chain acyl-CoA + Malonyl-CoA <=> Very-long-chain 3-oxoacyl-CoA + CO2 + CoA (R10825, EC 2.3.1.199). Catalysed by elongation of very long chain fatty acids protein 4: OSTLU_33532, OSTLU_48622.
Malonyl-CoA <=> Dodecanoyl-[acyl-carrier protein]. Malonyl-CoA + Acetyl-CoA <=> Dodecanoyl-[acyl-carrier protein] (R11671). Catalysed by 3-oxoacyl-[acyl-carrier protein] reductase: OSTLU_12103; enoyl-[acyl-carrier protein] reductase I: OSTLU_32790; [acyl-carrier-protein] S-malonyltransferase: OSTLU_16833, OSTLU_42236.
4-Hydroxybenzoate + all-trans-Nonaprenyl diphosphate <=> 3-Nonaprenyl-4-hydroxybenzoate. all-trans-Nonaprenyl diphosphate + 4-Hydroxybenzoate <=> Diphosphate + 3-Nonaprenyl-4-hydroxybenzoate (R07273, EC 2.5.1.39). Catalysed by 4-hydroxybenzoate polyprenyltransferase: OSTLU_43450.
(9Z,12Z,15Z)-Octadecatrienoic acid <=> Stearidonic acid. (9Z,12Z,15Z)-Octadecatrienoic acid + Reduced acceptor + Oxygen <=> Stearidonic acid + Acceptor + 2 H2O (R07861, EC 1.14.19.-). Catalysed by acyl-CoA 6-desaturase (Delta-6 desaturase): OSTLU_3430.
L-Aspartate <=> Oxaloacetate. L-Aspartate + 2-Oxoglutarate <=> Oxaloacetate + L-Glutamate (R00355, EC 2.6.1.1). Catalysed by aspartate aminotransferase, mitochondrial: OSTLU_31597.
Pyruvate <=> Phosphoenolpyruvate. ATP + Pyruvate <=> ADP + Phosphoenolpyruvate (R00200, EC 2.7.1.40). Catalysed by pyruvate kinase: OSTLU_27708, OSTLU_40662.
Pyruvate <=> Acetyl-CoA. Pyruvate + CoA + NAD+ <=> Acetyl-CoA + CO2 + NADH + H+ (R00209, EC 1.2.1.104). Catalysed by pyruvate dehydrogenase E1 component subunit alpha: OSTLU_29179, OSTLU_37802; pyruvate dehydrogenase E1 component subunit beta: OSTLU_12625; dihydrolipoyl dehydrogenase: OSTLU_15203, OSTLU_26614; pyruvate dehydrogenase E2 component (dihydrolipoyllysine-residue acetyltransferase): OSTLU_2905, OSTLU_31760.
L-Tyrosine <=> 3-(4-Hydroxyphenyl)pyruvate. L-Tyrosine + 2-Oxoglutarate <=> 3-(4-Hydroxyphenyl)pyruvate + L-Glutamate (R00734, EC 2.6.1.1, 2.6.1.5, 2.6.1.9). Catalysed by tyrosine aminotransferase: OSTLU_3820; histidinol-phosphate aminotransferase: his8; aspartate aminotransferase, mitochondrial: OSTLU_31597; bifunctional aspartate aminotransferase and glutamate/aspartate-prephenate aminotransferase: OSTLU_89248.
Geranylgeranyl diphosphate <=> Phytyl diphosphate. Geranylgeranyl diphosphate + 3 H+ + 3 NADPH <=> Phytyl diphosphate + 3 NADP+ (R02063, EC 1.3.1.83). Catalysed by geranylgeranyl diphosphate/geranylgeranyl-bacteriochlorophyllide a reductase: ggh (OSTLU_119498).
Geranylgeranyl diphosphate <=> all-trans-Nonaprenyl diphosphate. Geranylgeranyl diphosphate + 5 Isopentenyl diphosphate <=> all-trans-Nonaprenyl diphosphate + 5 Diphosphate (R09251, EC 2.5.1.85). Catalysed by all-trans-nonaprenyl-diphosphate synthase: clpR2 (OSTLU_51700).
all-trans-Neurosporene <=> beta-Zeacarotene (R04801, EC 5.5.1.19). Catalysed by lycopene beta-cyclase: OSTLU_43800.
Dimethylallyl diphosphate <=> tRNA containing 6-isopentenyladenosine. Dimethylallyl diphosphate + tRNA adenine <=> Diphosphate + tRNA containing 6-isopentenyladenosine (R01122, EC 2.5.1.75). Catalysed by tRNA dimethylallyltransferase: OSTLU_34266, OSTLU_3723.
Dimethylallyl diphosphate <=> 1-Hydroxy-2-methyl-2-butenyl 4-diphosphate. Dimethylallyl diphosphate + 2 Oxidized ferredoxin + H2O <=> 1-Hydroxy-2-methyl-2-butenyl 4-diphosphate + 2 Reduced ferredoxin + 2 H+ (R08210, EC 1.17.7.4). Catalysed by 4-hydroxy-3-methylbut-2-en-1-yl diphosphate reductase: IDS.
2-Oxoglutarate <=> Succinyl-CoA. 2-Oxoglutarate + CoA + NAD+ <=> Succinyl-CoA + CO2 + NADH + H+ (R08549, EC 1.2.1.105). Catalysed by 2-oxoglutarate dehydrogenase E1 component: OSTLU_19841, OSTLU_49109; dihydrolipoyl dehydrogenase: OSTLU_15203, OSTLU_26614; 2-oxoglutarate dehydrogenase E2 component (dihydrolipoamide succinyltransferase): dlsT (OSTLU_119464).
L-Glutamate <=> L-Glutamyl 5-phosphate. ATP + L-Glutamate <=> ADP + L-Glutamyl 5-phosphate (R00239, EC 2.7.2.11). Catalysed by glutamate 5-kinase: OSTLU_12867, OSTLU_18224; delta-1-pyrroline-5-carboxylate synthetase: OSTLU_1184.
L-Glutamate <=> N-Acetyl-L-glutamate. Acetyl-CoA + L-Glutamate <=> CoA + N-Acetyl-L-glutamate (R00259, EC 2.3.1.1). Catalysed by glutamate N-acetyltransferase / amino-acid N-acetyltransferase: OSTLU_33128; amino-acid N-acetyltransferase: OSTLU_1828.
N-Acetyl-L-glutamate <=> N-Acetyl-L-glutamate 5-phosphate. ATP + N-Acetyl-L-glutamate <=> ADP + N-Acetyl-L-glutamate 5-phosphate (R02649, EC 2.7.2.8). Catalysed by acetylglutamate kinase: OSTLU_52011.
Uroporphyrinogen I <=> Coproporphyrinogen I. Uroporphyrinogen I <=> Coproporphyrinogen I + 4 CO2 (R04972, EC 4.1.1.37). Catalysed by uroporphyrinogen decarboxylase: OSTLU_17656, OSTLU_18446, OSTLU_31578.
Coproporphyrinogen III <=> Coproporphyrin III. Coproporphyrinogen III + 3 Oxygen <=> Coproporphyrin III + 3 Hydrogen peroxide (R04178, EC 1.3.3.15). Catalysed by protoporphyrinogen/coproporphyrinogen III oxidase: OSTLU_32279.
Protoporphyrin <=> Magnesium protoporphyrin. ATP + Protoporphyrin + Magnesium cation + H2O <=> ADP + Orthophosphate + Magnesium protoporphyrin + 2 H+ (R03877, EC 6.6.1.1). Catalysed by magnesium chelatase subunit H: OSTLU_45384, OSTLU_49527; magnesium chelatase subunit D: OSTLU_38488, OSTLU_776; magnesium chelatase subunit I: chlI (OSTLU_119495), OSTLU_29195.
Magnesium protoporphyrin <=> Magnesium protoporphyrin monomethyl ester. S-Adenosyl-L-methionine + Magnesium protoporphyrin <=> S-Adenosyl-L-homocysteine + Magnesium protoporphyrin monomethyl ester (R04237, EC 2.1.1.11). Catalysed by magnesium-protoporphyrin O-methyltransferase: OSTLU_35500.
Magnesium protoporphyrin monomethyl ester <=> 13(1)-Hydroxy-magnesium-protoporphyrin IX 13-monomethyl ester. Magnesium protoporphyrin monomethyl ester + NADPH + H+ + Oxygen <=> 13(1)-Hydroxy-magnesium-protoporphyrin IX 13-monomethyl ester + NADP+ + H2O (R06265, EC 1.14.13.81). Catalysed by magnesium-protoporphyrin IX monomethyl ester (oxidative) cyclase: OSTLU_47501.
13(1)-Hydroxy-magnesium-protoporphyrin IX 13-monomethyl ester <=> 13(1)-Oxo-magnesium-protoporphyrin IX 13-monomethyl ester. 13(1)-Hydroxy-magnesium-protoporphyrin IX 13-monomethyl ester + NADPH + H+ + Oxygen <=> 13(1)-Oxo-magnesium-protoporphyrin IX 13-monomethyl ester + NADP+ + 2 H2O (R06266, EC 1.14.13.81). Catalysed by magnesium-protoporphyrin IX monomethyl ester (oxidative) cyclase: OSTLU_47501.
13(1)-Oxo-magnesium-protoporphyrin IX 13-monomethyl ester <=> Divinylprotochlorophyllide. 13(1)-Oxo-magnesium-protoporphyrin IX 13-monomethyl ester + NADPH + H+ + Oxygen <=> Divinylprotochlorophyllide + NADP+ + 2 H2O (R06267, EC 1.14.13.81). Catalysed by magnesium-protoporphyrin IX monomethyl ester (oxidative) cyclase: OSTLU_47501.
Heme <=> Heme O. Heme + H2O + trans,trans-Farnesyl diphosphate <=> Heme O + Diphosphate (R07411, EC 2.5.1.141). Catalysed by heme o synthase: OSTLU_87130.
Heme O <=> Heme A. Heme O + H2O + 2 Acceptor <=> Heme A + 2 Reduced acceptor (R07412, EC 1.17.99.9). Catalysed by heme a synthase: OSTLU_43606.
Heme <=> Biliverdin. Heme + 6 Reduced ferredoxin + 3 Oxygen + 6 H+ <=> Biliverdin + Fe2+ + CO + 6 Oxidized ferredoxin + 3 H2O (R11579, EC 1.14.15.20). Catalysed by heme oxygenase (biliverdin-producing, ferredoxin): OSTLU_89558.
3-Phospho-D-glycerate <=> 3-Phospho-D-glyceroyl phosphate. ATP + 3-Phospho-D-glycerate <=> ADP + 3-Phospho-D-glyceroyl phosphate (R01512, EC 2.7.2.3). Catalysed by phosphoglycerate kinase: OSTLU_30288, OSTLU_46028.
3-Phospho-D-glycerate <=> 3-Phosphonooxypyruvate. 3-Phospho-D-glycerate + NAD+ <=> 3-Phosphonooxypyruvate + NADH + H+ (R01513, EC 1.1.1.95). Catalysed by D-3-phosphoglycerate dehydrogenase / 2-oxoglutarate reductase: OSTLU_39000.
L-Serine <=> Pyruvate. L-Serine <=> Pyruvate + Ammonia (R00220, EC 4.3.1.17, 4.3.1.19). Catalysed by threonine dehydratase: OSTLU_31740, OSTLU_39224; L-serine/L-threonine ammonia-lyase: OSTLU_5354.
L-Serine <=> O-Phospho-L-serine. O-Phospho-L-serine + H2O <=> L-Serine + Orthophosphate (R00582, EC 3.1.3.3). Catalysed by phosphoserine phosphatase: OSTLU_16249.
O-Phospho-L-serine <=> 3-Phosphonooxypyruvate. O-Phospho-L-serine + 2-Oxoglutarate <=> 3-Phosphonooxypyruvate + L-Glutamate (R04173, EC 2.6.1.52). Catalysed by phosphoserine aminotransferase: OSTLU_12357.
L-Cystathionine <=> L-Homocysteine. L-Cystathionine + H2O <=> L-Homocysteine + Ammonia + Pyruvate (R01286, EC 4.4.1.13). Catalysed by cysteine-S-conjugate beta-lyase: CBL1 (OSTLU_88245).
